Cardiolipin Biosynthesis CL(i-12:0/a-17:0/19:0/i-24:0) (SMP0419641)

Organism: Mus musculus
Category: Metabolite Pathway / Metabolic

Summary
Cardiolipin (CL) is an important component of the inner mitochondrial membrane where it constitutes about 20% of the total lipid composition. It is essential for the optimal function of numerous enzymes that are involved in mitochondrial energy metabolism (Wikipedia). Cardiolipin biosynthesis occurs mainly in the mitochondria, but there also exists an alternative synthesis route for CDP-diacylglycerol that takes place in the endoplasmic reticulum. This second route may supplement this pathway. All membrane-localized enzymes are coloured dark green in the image. First, dihydroxyacetone phosphate (or glycerone phosphate) from glycolysis is used by the cytosolic enzyme glycerol-3-phosphate dehydrogenase [NAD(+)] to synthesize sn-glycerol 3-phosphate. Second, the mitochondrial outer membrane enzyme glycerol-3-phosphate acyltransferase esterifies an acyl-group to the sn-1 position of sn-glycerol 3-phosphate to form 1-acyl-sn-glycerol 3-phosphate (lysophosphatidic acid or LPA). Third, the enzyme 1-acyl-sn-glycerol-3-phosphate acyltransferase converts LPA into phosphatidic acid (PA or 1,2-diacyl-sn-glycerol 3-phosphate) by esterifying an acyl-group to the sn-2 position of the glycerol backbone. PA is then transferred to the inner mitochondrial membrane to continue cardiolipin synthesis. Fourth, magnesium-dependent phosphatidate cytidylyltransferase catalyzes the conversion of PA into CDP-diacylglycerol. Fifth, CDP-diacylglycerol--glycerol-3-phosphate 3-phosphatidyltransferase synthesizes phosphatidylglycerophosphate (PGP). Sixth, phosphatidylglycerophosphatase and protein-tyrosine phosphatase dephosphorylates PGP to form phosphatidylglycerol (PG). Last, cardiolipin synthase catalyzes the synthesis of cardiolipin by transferring a phosphatidyl group from a second CDP-diacylglycerol to PG. It requires a divalent metal cation cofactor.

Proteins
Glycerol-3-phosphate dehydrogenase [NAD(+)], cytoplasmic (Gpd1, P13707); Glycerol-3-phosphate dehydrogenase [NAD(+)], cytoplasmic (Gpd1, Q5DTS5); 1-Acyl-sn-glycerol-3-phosphate acyltransferase epsilon (Agpat5, Q9D1E8); 1-acyl-sn-glycerol-3-phosphate acyltransferase epsilon (Agpat5, Q8CGN6); Phosphatidate cytidylyltransferase 2 (Cds2, Q99L43); Phosphatidate cytidylyltransferase 2 (Cds2, Q6NSU1); CDP-diacylglycerol--glycerol-3-phosphate 3-phosphatidyltransferase, mitochondrial (Pgs1, Q8BHF7); CDP-diacylglycerol--glycerol-3-phosphate 3-phosphatidyltransferase, mitochondrial (Pgs1, Q8R4R7); Phosphatidylglycerophosphatase and protein-tyrosine phosphatase 1 (Ptpmt1, Q66GT5); Phosphatidylglycerophosphatase and protein-tyrosine phosphatase 1 (Ptpmt1, Q9D622); Glycerol-3-phosphate acyltransferase; Cardiolipin synthase

Genes in the diagram
Gpam, Crls1

Metabolites
Anteisoheptadecanoyl-CoA; CDP-DG(i-12:0/a-17:0); Coenzyme A; Cytidine monophosphate; Cytidine triphosphate; Dihydroxyacetone phosphate; Glycerol 3-phosphate; Hydrogen Ion; Isododecanoyl-CoA; LysoPA(i-12:0/0:0); NAD; NADH; PA(i-12:0/a-17:0); PG(16:0/16:0); PGP(i-12:0/a-17:0); Phosphate; Pyrophosphate; Water

Reactions among these elements
1. Dihydroxyacetone phosphate + NADH => Glycerol 3-phosphate + NAD; catalyst: Glycerol-3-phosphate dehydrogenase [NAD(+)], cytoplasmic (Gpd1)
2. Isododecanoyl-CoA + Glycerol 3-phosphate => Coenzyme A + LysoPA(i-12:0/0:0); catalyst: Glycerol-3-phosphate acyltransferase
3. LysoPA(i-12:0/0:0) + Anteisoheptadecanoyl-CoA => PA(i-12:0/a-17:0) + Coenzyme A; catalyst: 1-Acyl-sn-glycerol-3-phosphate acyltransferase epsilon
4. Cytidine triphosphate + PA(i-12:0/a-17:0) => Pyrophosphate + CDP-DG(i-12:0/a-17:0); catalyst: Phosphatidate cytidylyltransferase 2
5. CDP-DG(i-12:0/a-17:0) + Glycerol 3-phosphate => PGP(i-12:0/a-17:0) + Cytidine monophosphate; catalyst: CDP-diacylglycerol--glycerol-3-phosphate 3-phosphatidyltransferase, mitochondrial

References
PMID 3027100, PMID 3755721, PMID 3015943, PMID 1721057, PMID 16682971, PMID 16141072